Ubiquinone and other terpenoid-quinone biosynthesis - Bacillus thuringiensis BMB171
KEGG pathway btb00130
Organism: Bacillus thuringiensis BMB171 (Prokaryotes > Bacteria > Bacilli > Bacillus)
Genes are placed on KEGG's reference pathway by orthology. The organism may not use every step.
Class: Metabolism > Metabolism of cofactors and vitamins

Ubiquinone (UQ), also called coenzyme Q, and plastoquinone (PQ) are electron carriers in oxidative phosphorylation and photosynthesis, respectively. The quinoid nucleus of ubiquinone is derived from the shikimate pathway; 4-hydroxybenzoate is directly formed from chorismate in bacteria, while it can be formed from either chorismate or tyrosine in yeast. The following biosynthesis of terpenoid moiety involves reactions of prenylation, decarboxylation, and three hydroxylations alternating with three methylations. The order of these reactions are somewhat different between bacteria and yeast. Phylloquinone (vitamin K1), menaquinone (vitamin K2), and tocopherol (vitamin E) are fat-soluble vitamins. Phylloquinone is a compound present in all photosynthetic plants serving as a cofactor for photosystem I-mediated electron transport. Menaquinone is an obligatory component of the electron-transfer pathway in bacteria.

Menaquinone biosynthesis, chorismate (+ polyprenyl-PP) => menaquinol (module M00116, complete in this genome):
1) Chorismate <=> Isochorismate (R01717, EC 5.4.4.2). Catalysed by isochorismate synthase: bacC (BMB171_C2074); menaquinone-specific isochorismate synthase: menF (BMB171_C4495).
2) Isochorismate => 2-Succinyl-5-enolpyruvyl-6-hydroxy-3-cyclohexene-1-carboxylate. Isochorismate + 2-Oxoglutarate <=> 2-Succinyl-5-enolpyruvyl-6-hydroxy-3-cyclohexene-1-carboxylate + CO2 (R08165, EC 2.2.1.9). Catalysed by 2-succinyl-5-enolpyruvyl-6-hydroxy-3-cyclohexene-1-carboxylate synthase: menD (BMB171_C4494).
3) 2-Succinyl-5-enolpyruvyl-6-hydroxy-3-cyclohexene-1-carboxylate => (1R,6R)-6-Hydroxy-2-succinylcyclohexa-2,4-diene-1-carboxylate. 2-Succinyl-5-enolpyruvyl-6-hydroxy-3-cyclohexene-1-carboxylate <=> (1R,6R)-6-Hydroxy-2-succinylcyclohexa-2,4-diene-1-carboxylate + Pyruvate (R08166, EC 4.2.99.20). Catalysed by 2-succinyl-6-hydroxy-2,4-cyclohexadiene-1-carboxylate synthase: BMB171_C4493.
4) (1R,6R)-6-Hydroxy-2-succinylcyclohexa-2,4-diene-1-carboxylate => 2-Succinylbenzoate. 2-Succinylbenzoate + H2O <=> (1R,6R)-6-Hydroxy-2-succinylcyclohexa-2,4-diene-1-carboxylate (R04031, EC 4.2.1.113). Catalysed by o-succinylbenzoate synthase: BMB171_C4490.
5) 2-Succinylbenzoate => 2-Succinylbenzoyl-CoA. ATP + 2-Succinylbenzoate + CoA <=> AMP + Diphosphate + 2-Succinylbenzoyl-CoA (R04030, EC 6.2.1.26). Catalysed by o-succinylbenzoate---CoA ligase: menE (BMB171_C4491).
6) 2-Succinylbenzoyl-CoA <=> 1,4-Dihydroxy-2-naphthoyl-CoA. 2-Succinylbenzoyl-CoA <=> 1,4-Dihydroxy-2-naphthoyl-CoA + H2O (R07263, EC 4.1.3.36). Catalysed by naphthoate synthase: menB (BMB171_C4492).
7) 1,4-Dihydroxy-2-naphthoyl-CoA => 1,4-Dihydroxy-2-naphthoate. 1,4-Dihydroxy-2-naphthoyl-CoA + H2O <=> 1,4-Dihydroxy-2-naphthoate + CoA (R07262, EC 3.1.2.28). Catalysed by 1,4-dihydroxy-2-naphthoyl-CoA hydrolase: BMB171_C4530.
8) 1,4-Dihydroxy-2-naphthoate + all-trans-Polyprenyl diphosphate => Demethylmenaquinol. all-trans-Polyprenyl diphosphate + 1,4-Dihydroxy-2-naphthoate <=> Demethylmenaquinol + Diphosphate + CO2 (R10757, EC 2.5.1.74). Catalysed by 1,4-dihydroxy-2-naphthoate polyprenyltransferase: BMB171_C2859, BMB171_C4496.
9) Demethylmenaquinol => Menaquinol. Demethylmenaquinol + S-Adenosyl-L-methionine <=> Menaquinol + S-Adenosyl-L-homocysteine (R09736, EC 2.1.1.163). Catalysed by demethylmenaquinone methyltransferase / 2-methoxy-6-polyprenyl-1,4-benzoquinol methylase: ubiE (BMB171_C1346).

Further reactions:
2-Methoxy-6-all-trans-polyprenyl-1,4-benzoquinol => 5-Methoxy-2-methyl-3-(all-trans-polyprenyl)benzene-1,4-diol. S-Adenosyl-L-methionine + 2-Methoxy-6-all-trans-polyprenyl-1,4-benzoquinol <=> S-Adenosyl-L-homocysteine + 5-Methoxy-2-methyl-3-(all-trans-polyprenyl)benzene-1,4-diol (R09737, EC 2.1.1.201). Catalysed by demethylmenaquinone methyltransferase / 2-methoxy-6-polyprenyl-1,4-benzoquinol methylase: ubiE.
Phylloquinone => Phylloquinol. Phylloquinone + NADH + H+ <=> Phylloquinol + NAD+ (R03816, EC 1.6.5.2). Catalysed by NAD(P)H dehydrogenase (quinone): BMB171_C2985, BMB171_C4569.
Menaquinone => Menaquinol. Menaquinone + H+ + NADH <=> Menaquinol + NAD+ (R02964, EC 1.6.5.2). Catalysed by NAD(P)H dehydrogenase (quinone): BMB171_C2985, BMB171_C4569.
3-(4-Hydroxyphenyl)pyruvate => Homogentisate. 3-(4-Hydroxyphenyl)pyruvate + Oxygen <=> Homogentisate + CO2 (R02521, EC 1.13.11.27). Catalysed by 4-hydroxyphenylpyruvate dioxygenase: hppD (BMB171_C0214).
2-Polyprenyl-6-methoxy-1,4-benzoquinone + S-Adenosyl-L-methionine <=> 2-Polyprenyl-3-methyl-6-methoxy-1,4-benzoquinone + S-Adenosyl-L-homocysteine (R08774). Catalysed by demethylmenaquinone methyltransferase / 2-methoxy-6-polyprenyl-1,4-benzoquinol methylase: ubiE.

Compounds on the reference map, across all species:
L-Tyrosine; 4-Hydroxybenzoate; p-Coumaroyl-CoA; Chorismate; Geranyl diphosphate; Ubiquinone; Homogentisate; 4-Coumarate; Menaquinone; Isochorismate; 3-(4-Hydroxyphenyl)pyruvate; all-trans-Hexaprenyl diphosphate; Ubiquinone-9; Phylloquinone; alpha-Tocopherol; gamma-Tocopherol; 2-Succinylbenzoate; 4-Hydroxybenzoyl-CoA; 2-Succinylbenzoyl-CoA; Phylloquinol; 1,4-Dihydroxy-2-naphthoate; 3-(4-Hydroxyphenyl)lactate; 3-Nonaprenyl-4-hydroxybenzoate; 4-(beta-D-Glucosyloxy)benzoate; all-trans-Nonaprenyl diphosphate; all-trans-Octaprenyl diphosphate; 3-Hexaprenyl-4,5-dihydroxybenzoate; 3-Hexaprenyl-4-hydroxy-5-methoxybenzoate; Phytyl diphosphate; 2-Hexaprenyl-6-methoxyphenol; 2-Hexaprenyl-6-methoxy-1,4-benzoquinone; 2-Hexaprenyl-3-methyl-6-methoxy-1,4-benzoquinone; 2-Hexaprenyl-3-methyl-5-hydroxy-6-methoxy-1,4-benzoquinone; 2-Polyprenylphenol; 3-Octaprenyl-4-hydroxybenzoate; 2-Octaprenylphenol; 2-Octaprenyl-6-hydroxyphenol; 2-Octaprenyl-6-methoxyphenol; 2-Octaprenyl-6-methoxy-1,4-benzoquinone; 2-Octaprenyl-3-methyl-6-methoxy-1,4-benzoquinone; 2-Octaprenyl-3-methyl-5-hydroxy-6-methoxy-1,4-benzoquinone; (1R,6R)-6-Hydroxy-2-succinylcyclohexa-2,4-diene-1-carboxylate; 2-Demethylmenaquinone; Menaquinol; all-trans-Polyprenyl diphosphate; 4-Hydroxy-3-polyprenylbenzoate; Vitamin K1 epoxide; Spirodilactone; Plastoquinone-9; Geranylhydroquinone; 2-Phytyl-1,4-naphthoquinone; 3-Hexaprenyl-4-hydroxybenzoate; delta-Tocopherol; beta-Tocopherol; 1,4-Dihydroxy-2-naphthoyl-CoA; 2-Methyl-6-phytylquinol; 2,3-Dimethyl-5-phytylquinol; 2-Succinyl-5-enolpyruvyl-6-hydroxy-3-cyclohexene-1-carboxylate; Futalosine; Dehypoxanthine futalosine; Cyclic dehypoxanthine futalosine; 1,4-Dihydroxy-6-naphthoate; Shikonin; all-trans-Decaprenyl diphosphate; 2-Polyprenyl-6-hydroxyphenol; 2-Polyprenyl-6-methoxyphenol; 3,4-Dihydroxy-5-polyprenylbenzoate; 3-Methoxy-4-hydroxy-5-polyprenylbenzoate; 2-Polyprenyl-6-methoxy-1,4-benzoquinone; 2-Polyprenyl-3-methyl-6-methoxy-1,4-benzoquinone; 2-Polyprenyl-3-methyl-5-hydroxy-6-methoxy-1,4-benzoquinone; Ubiquinone-6; Ubiquinone-8; 2-Methyl-6-solanyl-1,4-benzoquinol; Geranyl-hydroxybenzoate; 3''-Hydroxy-geranylhydroquinone; Deoxyshikonin; Dihydroechinofuran; Dihydroshikonofuran; 2,3-Epoxymenaquinone

Modules complete in this genome:
Menaquinone biosynthesis, chorismate (+ polyprenyl-PP) => menaquinol (M00116)
